One subsystem of 148 (SBRG/bigg_models), a genome-scale metabolic model of an organism or community that the file does not name: 22 reactions and 32 genes.

reaction | equation | compartment | EC | gene rule | PMID
Enolase | D-Glycerate 2-phosphate <=> Phosphoenolpyruvate + H2O | cytosol | 4.2.1.11 | EcSMS35_2917 | -
Pyruvate kinase | Phosphoenolpyruvate + H+ + ADP => ATP + Pyruvate | cytosol | 2.7.1.40 | EcSMS35_1332 or EcSMS35_1520 | -
Pyruvate dehydrogenase | CoA + NAD+ + Pyruvate => CO2 + Acetyl-CoA + NADH | cytosol | 1.2.1, 1.2.1.51, 1.2.4.1 | EcSMS35_0124 and EcSMS35_0125 and EcSMS35_0126 | -
Phosphoenolpyruvate synthase | ATP + Pyruvate + H2O => Phosphoenolpyruvate + 2 H+ + Phosphate + AMP | cytosol | 2.7.9.2 | EcSMS35_1489 | -
Glucose-1-phosphatase | H2O + D-Glucose 1-phosphate => Phosphate + D-Glucose | periplasm | 3.1.3.10 | EcSMS35_2122 | -
Phosphoglycerate mutase | D-Glycerate 2-phosphate <=> 3-Phospho-D-glycerate | cytosol | 5.4.2.1, 5.4.2.11, 5.4.2.12 | EcSMS35_3949 or EcSMS35_4947 or EcSMS35_0778 | -
Phosphoglycerate kinase | ATP + 3-Phospho-D-glycerate <=> 3-Phospho-D-glyceroyl phosphate + ADP | cytosol | 2.7.2.3 | EcSMS35_3063 | -
Glyceraldehyde-3-phosphate dehydrogenase | Phosphate + Glyceraldehyde 3-phosphate + NAD+ <=> H+ + 3-Phospho-D-glyceroyl phosphate + NADH | cytosol | 1.2.1.12, 1.2.1.59 | EcSMS35_1412 | -
Glycogen phosphorylase | Phosphate + Glycogen => D-Glucose 1-phosphate | cytosol | - | EcSMS35_3698 | -
Glucose-1-phosphate adenylyltransferase | ATP + H+ + D-Glucose 1-phosphate => ADPglucose + Diphosphate | cytosol | 2.7.7.27 | EcSMS35_3712 | -
Glycogen synthase (ADPGlc) | ADPglucose => H+ + ADP + Glycogen | cytosol | 2.4.1.21 | EcSMS35_3711 | -
1,4-alpha-glucan branching enzyme (glycogen -> bglycogen) | Glycogen => branching glycogen | cytosol | 2.4.1.18 | EcSMS35_3714 | -
Glycogen phosphorylase | Phosphate + branching glycogen => D-Glucose 1-phosphate | cytosol | 2.4.1.1 | EcSMS35_3698 | -
Glycogen debranching enzyme (bglycogen -> glycogen) | branching glycogen => Glycogen | cytosol | 2.4.1.18 | EcSMS35_3713 | -
Fructose 6-phosphate aldolase | D-Fructose 6-phosphate <=> Glyceraldehyde 3-phosphate + Dihydroxyacetone | cytosol | 4.1.2 | EcSMS35_0850 or EcSMS35_4394 | -
Fructose-bisphosphate aldolase | D-Fructose 1,6-bisphosphate <=> Glyceraldehyde 3-phosphate + Dihydroxyacetone phosphate | cytosol | 4.1.2.13 | EcSMS35_0967 or EcSMS35_1418 or EcSMS35_3062 | -
Triose-phosphate isomerase | Dihydroxyacetone phosphate <=> Glyceraldehyde 3-phosphate | cytosol | 5.3.1.1 | EcSMS35_4359 | -
Fructose-bisphosphatase | D-Fructose 1,6-bisphosphate + H2O => Phosphate + D-Fructose 6-phosphate | cytosol | 3.1.3.11 | EcSMS35_4365 or EcSMS35_4709 or EcSMS35_3072 | -
Phosphofructokinase | D-Fructose 6-phosphate + ATP => H+ + ADP + D-Fructose 1,6-bisphosphate | cytosol | 2.7.1.11 | EcSMS35_4356 or EcSMS35_1468 | -
Glucose-6-phosphate isomerase | D-Glucose 6-phosphate <=> D-Fructose 6-phosphate | cytosol | 5.3.1.9 | EcSMS35_4486 | -
Glucose-6-phosphate phosphatase | D-Glucose 6-phosphate + H2O => Phosphate + D-Glucose | cytosol | 3.1.3.58, 3.1.3.9 | EcSMS35_0847 | -
Hexokinase (D-glucose:ATP) | ATP + D-Glucose => D-Glucose 6-phosphate + H+ + ADP | cytosol | 2.7.1.1, 2.7.1.2 | EcSMS35_2540 | -

Subsystem: Glycolysis/Gluconeogenesis